One subsystem of model_Enovogranatense_root (Grupo-de-Diseno-de-Productos-y-Procesos/GEMs-E.-novogranatense), a genome-scale metabolic model of an organism or community that the file does not name: 3 reactions and 1 gene.
The model file names no subsystems; reactions are grouped by the subsystem or pathway that their identifiers have in BiGG, VMH, KEGG or MetaCyc, so a group may be only a fragment of its pathway.

1. RXN-91, EC 2.4.1.-
   UDP-glucose + Ferulaldehyde <=> UDP + 2-methoxy-4-[(1E)-3-oxoprop-1-en-1-yl]phenyl beta-D-glucopyranoside  (cytosol)
   Genes: KAJ8768900.1
   Rhea 57708; MetaNetX MNXR122643

2. RXN-92, EC 2.4.1.-
   UDP-glucose + Sinapaldehyde <=> UDP + (E)-sinapaldehyde glucopyranoside  (cytosol)
   Genes: KAJ8768900.1
   Rhea 57713; MetaNetX MNXR122700

3. RXN-95, EC 2.4.1.-
   UDP-glucose + Dihydroconiferyl alcohol <=> UDP + dihydroconiferyl alcohol glucoside  (cytosol)
   Genes: KAJ8768900.1
   MetaNetX MNXR122844

Subsystem: monolignol glucosides biosynthesis